One subsystem of C_beijerinckii_791 (DriesClose/Validation-PaRMMoSaHN), a genome-scale metabolic model of an organism or community that the file does not name: 7 reactions and 4 genes.

- Glucuronate <-> D-Fructuronate in the cytosol. D-glucuronate aldose-ketose-isomerase (EC 5.3.1.12), encoded by HFBJIN_09465 or HFBJIN_20745 or HFBJIN_23640.
- beta-D-Glucuronic acid <-> D-Fructuronate in the cytosol. D-glucuronate aldose-ketose-isomerase (EC 5.3.1.12), encoded by HFBJIN_09465 or HFBJIN_20745 or HFBJIN_23640.
- H2O + Digalacturonate -> 2 D-Galacturonate in the cytosol. rxn05122 (EC 3.2.1.67), encoded by HFBJIN_22410.
- D-Galacturonate <-> D-Tagaturonate in the cytosol. D-Galacturonate aldose-ketose-isomerase (EC 5.3.1.12), encoded by HFBJIN_09465 or HFBJIN_20745 or HFBJIN_23640.
- galacturonate <-> D-Tagaturonate in the cytosol. D-Galacturonate aldose-ketose-isomerase (EC 5.3.1.12), encoded by HFBJIN_09465 or HFBJIN_20745 or HFBJIN_23640.
- H2O + Digalacturonate -> 2 galacturonate in the cytosol. R07413 (EC 3.2.1.67), encoded by HFBJIN_22410.
- 2 H2O + 1-4-alpha-D-galacturonosyl -> 3 D-Galacturonate in the cytosol. galacturonan 1,4-alpha-galacturonidase (EC 3.2.1.67), encoded by HFBJIN_22410.

Subsystem: pectin degradation II